A KEGG organism pathway
Organism: Ereboglobus luteus (Prokaryotes > Bacteria > Verrucomicrobiota > Ereboglobus)
Projected from a reference pathway through KEGG orthologs, so not all of it need apply to this organism.

Reaction sequence 1:
1. Pyruvate => (S)-2-Acetolactate. (S)-2-Acetolactate + CO2 <=> 2 Pyruvate (R00226, EC 2.2.1.6). Catalysed by acetolactate synthase I/II/III large subunit: ilvB (CKA38_01415), ilvB (CKA38_13760); acetolactate synthase I/III small subunit: CKA38_08725, ilvN (CKA38_13765).
2. (S)-2-Acetolactate <=> 3-Hydroxy-3-methyl-2-oxobutanoic acid (R05071, EC 1.1.1.86). Catalysed by ketol-acid reductoisomerase: CKA38_08730.
3. 3-Hydroxy-3-methyl-2-oxobutanoic acid => (R)-2,3-Dihydroxy-3-methylbutanoate. (R)-2,3-Dihydroxy-3-methylbutanoate + NADP+ <=> 3-Hydroxy-3-methyl-2-oxobutanoic acid + NADPH + H+ (R04440, EC 1.1.1.86). Catalysed by ketol-acid reductoisomerase: CKA38_08730.
  Alternative to steps 2-3: (S)-2-Acetolactate => (R)-2,3-Dihydroxy-3-methylbutanoate. (R)-2,3-Dihydroxy-3-methylbutanoate + NADP+ <=> (S)-2-Acetolactate + NADPH + H+ (R04439, EC 1.1.1.86). Catalysed by ketol-acid reductoisomerase: CKA38_08730.
4. (R)-2,3-Dihydroxy-3-methylbutanoate => 3-Methyl-2-oxobutanoic acid. (R)-2,3-Dihydroxy-3-methylbutanoate <=> 3-Methyl-2-oxobutanoic acid + H2O (R04441, EC 4.2.1.9). Catalysed by dihydroxy-acid dehydratase: CKA38_03475, CKA38_10965.
5. 3-Methyl-2-oxobutanoic acid <=> L-Valine. L-Valine + 2-Oxoglutarate <=> 3-Methyl-2-oxobutanoic acid + L-Glutamate (R01214, EC 2.6.1.42). Catalysed by branched-chain amino acid aminotransferase: ilvE (CKA38_07410).
6. New starting compound: 2-Oxobutanoate => (S)-2-Aceto-2-hydroxybutanoate. Pyruvate + 2-Oxobutanoate <=> (S)-2-Aceto-2-hydroxybutanoate + CO2 (R08648, EC 2.2.1.6). Catalysed by acetolactate synthase I/II/III large subunit: ilvB; acetolactate synthase I/III small subunit: CKA38_08725, ilvN.
7. (S)-2-Aceto-2-hydroxybutanoate <=> (R)-3-Hydroxy-3-methyl-2-oxopentanoate (R05069, EC 1.1.1.86). Catalysed by ketol-acid reductoisomerase: CKA38_08730.
8. (R)-3-Hydroxy-3-methyl-2-oxopentanoate => (R)-2,3-Dihydroxy-3-methylpentanoate. (R)-2,3-Dihydroxy-3-methylpentanoate + NADP+ <=> (R)-3-Hydroxy-3-methyl-2-oxopentanoate + NADPH + H+ (R05068, EC 1.1.1.86). Catalysed by ketol-acid reductoisomerase: CKA38_08730.
9. (R)-2,3-Dihydroxy-3-methylpentanoate => (S)-3-Methyl-2-oxopentanoic acid. (R)-2,3-Dihydroxy-3-methylpentanoate <=> (S)-3-Methyl-2-oxopentanoic acid + H2O (R05070, EC 4.2.1.9). Catalysed by dihydroxy-acid dehydratase: CKA38_03475, CKA38_10965.
10. (S)-3-Methyl-2-oxopentanoic acid <=> L-Isoleucine. L-Isoleucine + 2-Oxoglutarate <=> (S)-3-Methyl-2-oxopentanoic acid + L-Glutamate (R02199, EC 2.6.1.42). Catalysed by branched-chain amino acid aminotransferase: ilvE.

Reaction sequence 2:
1. Oxaloacetate + Acetyl-CoA => Citrate. Citrate + CoA <=> Acetyl-CoA + H2O + Oxaloacetate (R00351, EC 2.3.3.1). Catalysed by citrate synthase: CKA38_01510.
2. Citrate => Isocitrate. Citrate <=> cis-Aconitate + H2O (R01325, EC 4.2.1.3). Catalysed by aconitate hydratase: acnA (CKA38_10280). Then: Isocitrate <=> cis-Aconitate + H2O (R01900, EC 4.2.1.3). Catalysed by aconitate hydratase: acnA. Alternatively: Citrate <=> Isocitrate (R01324, EC 4.2.1.3). Catalysed by aconitate hydratase: acnA.
3. Isocitrate => 2-Oxoglutarate. Isocitrate + NADP+ <=> Oxalosuccinate + NADPH + H+ (R01899, EC 1.1.1.42). Catalysed by isocitrate dehydrogenase: CKA38_00665. Then: Oxalosuccinate <=> 2-Oxoglutarate + CO2 (R00268, EC 1.1.1.42). Catalysed by isocitrate dehydrogenase: CKA38_00665. Alternatively: Isocitrate + NADP+ <=> 2-Oxoglutarate + CO2 + NADPH + H+ (R00267, EC 1.1.1.42). Catalysed by isocitrate dehydrogenase: CKA38_00665.

Reaction sequence 3:
1. 3-Methyl-2-oxobutanoic acid + Acetyl-CoA => alpha-Isopropylmalate. alpha-Isopropylmalate + CoA <=> Acetyl-CoA + 3-Methyl-2-oxobutanoic acid + H2O (R01213, EC 2.3.3.13). Catalysed by 2-isopropylmalate synthase: CKA38_01910, leuA (CKA38_10235).
2. alpha-Isopropylmalate => (2R,3S)-3-Isopropylmalate. alpha-Isopropylmalate <=> 2-Isopropylmaleate + H2O (R03968, EC 4.2.1.33). Catalysed by 3-isopropylmalate/(R)-2-methylmalate dehydratase large subunit: leuC (CKA38_00840); 3-isopropylmalate/(R)-2-methylmalate dehydratase small subunit: leuD (CKA38_00845). Then: (2R,3S)-3-Isopropylmalate <=> 2-Isopropylmaleate + H2O (R04001, EC 4.2.1.33). Catalysed by 3-isopropylmalate/(R)-2-methylmalate dehydratase large subunit: leuC; 3-isopropylmalate/(R)-2-methylmalate dehydratase small subunit: leuD.
3. (2R,3S)-3-Isopropylmalate => 4-Methyl-2-oxopentanoate. (2R,3S)-3-Isopropylmalate + NAD+ <=> (2S)-2-Isopropyl-3-oxosuccinate + NADH + H+ (R04426, EC 1.1.1.85). Catalysed by 3-isopropylmalate dehydrogenase: leuB (CKA38_03835). Then: 4-Methyl-2-oxopentanoate + CO2 <=> (2S)-2-Isopropyl-3-oxosuccinate (R01652). Non-enzymatic.

Reaction sequence 4 (genes listed for only part of it):
1. Pyruvate + Thiamin diphosphate => 2-(alpha-Hydroxyethyl)thiamine diphosphate. Pyruvate + Thiamin diphosphate <=> 2-(alpha-Hydroxyethyl)thiamine diphosphate + CO2 (R00014, EC 1.2.4.1, 2.2.1.6). Catalysed by pyruvate dehydrogenase E1 component subunit alpha: pdhA (CKA38_00605); pyruvate dehydrogenase E1 component subunit beta: CKA38_00600; acetolactate synthase I/II/III large subunit: ilvB; acetolactate synthase I/III small subunit: CKA38_08725, ilvN.
2. 2-(alpha-Hydroxyethyl)thiamine diphosphate + Enzyme N6-(lipoyl)lysine <=> [Dihydrolipoyllysine-residue acetyltransferase] S-acetyldihydrolipoyllysine + Thiamin diphosphate (R03270, EC 1.2.4.1). Catalysed by pyruvate dehydrogenase E1 component subunit alpha: pdhA; pyruvate dehydrogenase E1 component subunit beta: CKA38_00600.
3. [Dihydrolipoyllysine-residue acetyltransferase] S-acetyldihydrolipoyllysine => Acetyl-CoA + Enzyme N6-(dihydrolipoyl)lysine. Reaction R02569. No gene is listed for this step.
  Alternative to steps 1-3: Pyruvate => Acetyl-CoA. Pyruvate + CoA + NAD+ <=> Acetyl-CoA + CO2 + NADH + H+ (R00209, EC 1.2.1.104). Catalysed by pyruvate dehydrogenase E1 component subunit alpha: pdhA; pyruvate dehydrogenase E1 component subunit beta: CKA38_00600; dihydrolipoyl dehydrogenase: lpdA (CKA38_00155), lpdA (CKA38_07545). Alternatively: 2 Reduced ferredoxin + Acetyl-CoA + CO2 + 2 H+ <=> 2 Oxidized ferredoxin + Pyruvate + CoA (R01196, EC 1.2.7.1). Catalysed by pyruvate-ferredoxin/flavodoxin oxidoreductase: nifJ (CKA38_09345). Alternatively: Pyruvate + CoA + Oxidized flavodoxin <=> Acetyl-CoA + CO2 + Reduced flavodoxin (R10866, EC 1.2.8.1). Catalysed by pyruvate-ferredoxin/flavodoxin oxidoreductase: nifJ.
4. Enzyme N6-(dihydrolipoyl)lysine => Enzyme N6-(lipoyl)lysine. Enzyme N6-(dihydrolipoyl)lysine + NAD+ <=> Enzyme N6-(lipoyl)lysine + NADH + H+ (R07618, EC 1.8.1.4). Catalysed by dihydrolipoyl dehydrogenase: lpdA.

Reaction sequence 5 (genes listed for only part of it):
1. L-Glutamate => N-Acetyl-L-glutamate. Acetyl-CoA + L-Glutamate <=> CoA + N-Acetyl-L-glutamate (R00259, EC 2.3.1.1). Catalysed by glutamate N-acetyltransferase / amino-acid N-acetyltransferase: CKA38_04660.
2. N-Acetyl-L-glutamate => N-Acetyl-L-glutamate 5-phosphate. Reaction R02649. No gene is listed for this step.
3. N-Acetyl-L-glutamate 5-phosphate => N-Acetyl-L-glutamate 5-semialdehyde. N-Acetyl-L-glutamate 5-semialdehyde + Orthophosphate + NADP+ <=> N-Acetyl-L-glutamate 5-phosphate + NADPH + H+ (R03443, EC 1.2.1.38). Catalysed by N-acetyl-gamma-glutamyl-phosphate reductase: CKA38_13290.
4. N-Acetyl-L-glutamate 5-semialdehyde => N-Acetylornithine. N-Acetylornithine + 2-Oxoglutarate <=> N-Acetyl-L-glutamate 5-semialdehyde + L-Glutamate (R02283, EC 2.6.1.11). Catalysed by acetylornithine/N-succinyldiaminopimelate aminotransferase: CKA38_05155.
5. N-Acetylornithine => L-Ornithine. N-Acetylornithine + L-Glutamate <=> L-Ornithine + N-Acetyl-L-glutamate (R02282, EC 2.3.1.35). Catalysed by glutamate N-acetyltransferase / amino-acid N-acetyltransferase: CKA38_04660.

Reaction sequence 6 (genes listed for only part of it):
1. Pyruvate => (R)-2-Methylmalate. Reaction R07399. No gene is listed for this step.
2. (R)-2-Methylmalate => 2-Methylmaleate. (R)-2-Methylmalate <=> 2-Methylmaleate + H2O (R03896, EC 4.2.1.35). Catalysed by 3-isopropylmalate/(R)-2-methylmalate dehydratase large subunit: leuC; 3-isopropylmalate/(R)-2-methylmalate dehydratase small subunit: leuD.
3. 2-Methylmaleate => D-erythro-3-Methylmalate. 2-Methylmaleate + H2O <=> D-erythro-3-Methylmalate (R03898, EC 4.2.1.35). Catalysed by 3-isopropylmalate/(R)-2-methylmalate dehydratase large subunit: leuC; 3-isopropylmalate/(R)-2-methylmalate dehydratase small subunit: leuD.
4. D-erythro-3-Methylmalate => 2-Oxobutanoate. 2-Oxobutanoate + CO2 + NADH + H+ <=> D-erythro-3-Methylmalate + NAD+ (R00994, EC 1.1.1.85). Catalysed by 3-isopropylmalate dehydrogenase: leuB.

Further reactions:
  L-Aspartate => 4-Phospho-L-aspartate. ATP + L-Aspartate <=> ADP + 4-Phospho-L-aspartate (R00480, EC 2.7.2.4). Catalysed by aspartate kinase: CKA38_01925.
  4-Phospho-L-aspartate => L-Aspartate 4-semialdehyde. L-Aspartate 4-semialdehyde + Orthophosphate + NADP+ <=> 4-Phospho-L-aspartate + NADPH + H+ (R02291, EC 1.2.1.11). Catalysed by aspartate-semialdehyde dehydrogenase: CKA38_11370.
  Links 2-Oxoglutarate + L-Phenylalanine and L-Glutamate + Phenylpyruvate. L-Phenylalanine + 2-Oxoglutarate <=> Phenylpyruvate + L-Glutamate (R00694, EC 2.6.1.1). Catalysed by aspartate aminotransferase: CKA38_14780.
  Links 2-Oxoglutarate + L-Tyrosine and L-Glutamate + 3-(4-Hydroxyphenyl)pyruvate. L-Tyrosine + 2-Oxoglutarate <=> 3-(4-Hydroxyphenyl)pyruvate + L-Glutamate (R00734, EC 2.6.1.1). Catalysed by aspartate aminotransferase: CKA38_14780.
  2-Oxoglutarate => Succinyl-CoA. 2-Oxoglutarate + CoA + NAD+ <=> Succinyl-CoA + CO2 + NADH + H+ (R08549, EC 1.2.1.105). Catalysed by 2-oxoglutarate dehydrogenase E1 component: CKA38_01145; dihydrolipoyl dehydrogenase: lpdA; 2-oxoglutarate dehydrogenase E2 component (dihydrolipoamide succinyltransferase): CKA38_01140.
  2-Oxoadipate => Glutaryl-CoA. 2-Oxoadipate + CoA + NAD+ <=> Glutaryl-CoA + CO2 + NADH + H+ (R01933, EC 1.2.1.-). Catalysed by dihydrolipoyl dehydrogenase: lpdA; 2-oxoglutarate dehydrogenase E2 component (dihydrolipoamide succinyltransferase): CKA38_01140.
  2-Oxoadipate <=> L-2-Aminoadipate. L-2-Aminoadipate + 2-Oxoglutarate <=> 2-Oxoadipate + L-Glutamate (R01939, EC 2.6.1.39). Catalysed by 2-aminoadipate transaminase: CKA38_01315.
  3-Methyl-2-oxobutanoic acid => 2-Methylpropanoyl-CoA. 3-Methyl-2-oxobutanoic acid + CoA + NAD+ <=> 2-Methylpropanoyl-CoA + CO2 + NADH + H+ (R01210, EC 1.2.1.25). Catalysed by dihydrolipoyl dehydrogenase: lpdA; 2-oxoisovalerate dehydrogenase E1 component: CKA38_14935.
  2-Oxobutanoate <=> (S)-2-Aminobutanoate. (S)-2-Aminobutanoate + 2-Oxoglutarate <=> 2-Oxobutanoate + L-Glutamate (R10991, EC 2.6.1.42). Catalysed by branched-chain amino acid aminotransferase: ilvE.
  (S)-3-Methyl-2-oxopentanoic acid => (S)-2-Methylbutanoyl-CoA. (S)-3-Methyl-2-oxopentanoic acid + CoA + NAD+ <=> (S)-2-Methylbutanoyl-CoA + CO2 + NADH + H+ (R03171, EC 1.2.1.25). Catalysed by dihydrolipoyl dehydrogenase: lpdA; 2-oxoisovalerate dehydrogenase E1 component: CKA38_14935.
  Oxaloacetate <=> L-Aspartate. L-Aspartate + 2-Oxoglutarate <=> Oxaloacetate + L-Glutamate (R00355, EC 2.6.1.1). Catalysed by aspartate aminotransferase: CKA38_14780.
  alpha-Isopropylmalate => (2R,3S)-3-Isopropylmalate. (2R,3S)-3-Isopropylmalate <=> alpha-Isopropylmalate (R10170, EC 4.2.1.33). Catalysed by 3-isopropylmalate/(R)-2-methylmalate dehydratase large subunit: leuC; 3-isopropylmalate/(R)-2-methylmalate dehydratase small subunit: leuD.
  (2R,3S)-3-Isopropylmalate => 4-Methyl-2-oxopentanoate. (2R,3S)-3-Isopropylmalate + NAD+ <=> 4-Methyl-2-oxopentanoate + CO2 + NADH + H+ (R10052, EC 1.1.1.85). Catalysed by 3-isopropylmalate dehydrogenase: leuB.
  4-Methyl-2-oxopentanoate <=> L-Leucine. L-Leucine + 2-Oxoglutarate <=> 4-Methyl-2-oxopentanoate + L-Glutamate (R01090, EC 2.6.1.42). Catalysed by branched-chain amino acid aminotransferase: ilvE.
  4-Methyl-2-oxopentanoate => 3-Methylbutanoyl-CoA. 4-Methyl-2-oxopentanoate + CoA + NAD+ <=> 3-Methylbutanoyl-CoA + CO2 + NADH + H+ (R01651, EC 1.2.1.25). Catalysed by dihydrolipoyl dehydrogenase: lpdA; 2-oxoisovalerate dehydrogenase E1 component: CKA38_14935.
  L-Alanine <=> Pyruvate. L-Alanine + Glyoxylate <=> Pyruvate + Glycine (R00369, EC 2.6.1.-). Catalysed by 2-aminoadipate transaminase: CKA38_01315.
  2-(2'-Methylthio)ethylmalic acid <=> 3-(2'-Methylthio)ethylmalic acid (R08620, EC 4.2.1.170). Catalysed by 3-isopropylmalate/(R)-2-methylmalate dehydratase large subunit: leuC.
  Links 2-Oxo-5-methylthiopentanoic acid and Homomethionine. 2-Oxo-5-methylthiopentanoic acid + L-Amino acid <=> Homomethionine + 2-Oxo acid (R08622, EC 2.6.1.-). Catalysed by branched-chain amino acid aminotransferase: ilvE.
  2-(3'-Methylthio)propylmalic acid <=> 3-(3'-Methylthio)propylmalic acid (R08624, EC 4.2.1.170). Catalysed by 3-isopropylmalate/(R)-2-methylmalate dehydratase large subunit: leuC.
  Links 2-Oxo-6-methylthiohexanoic acid and Dihomomethionine. 2-Oxo-6-methylthiohexanoic acid + L-Amino acid <=> Dihomomethionine + 2-Oxo acid (R08626, EC 2.6.1.-). Catalysed by branched-chain amino acid aminotransferase: ilvE.
  2-(4'-Methylthio)butylmalic acid <=> 3-(4'-Methylthio)butylmalic acid (R08628, EC 4.2.1.170). Catalysed by 3-isopropylmalate/(R)-2-methylmalate dehydratase large subunit: leuC.
  2-(5'-Methylthio)pentylmalic acid <=> 3-(5'-Methylthio)pentylmalic acid (R08634, EC 4.2.1.170). Catalysed by 3-isopropylmalate/(R)-2-methylmalate dehydratase large subunit: leuC.
  2-(6'-Methylthio)hexylmalic acid <=> 3-(6'-Methylthio)hexylmalic acid (R08641, EC 4.2.1.170). Catalysed by 3-isopropylmalate/(R)-2-methylmalate dehydratase large subunit: leuC.
  2-(7'-Methylthio)heptylmalic acid <=> 3-(7'-Methylthio)heptylmalic acid (R08645, EC 4.2.1.170). Catalysed by 3-isopropylmalate/(R)-2-methylmalate dehydratase large subunit: leuC.

The pathway described above: 2-Oxocarboxylic acid metabolism - Ereboglobus luteus
KEGG pathway elut01210
Class: Pathway map

Modules complete in this genome:
  Valine/isoleucine biosynthesis, pyruvate => valine / 2-oxobutanoate => isoleucine (M00019)
  Citrate cycle, first carbon oxidation, oxaloacetate => 2-oxoglutarate (M00010)
  Citrate cycle, second carbon oxidation, 2-oxoglutarate => oxaloacetate (M00011)
  Leucine biosynthesis, 2-oxoisovalerate => 2-oxoisocaproate (M00432)
  Pyruvate oxidation, pyruvate => acetyl-CoA (M00307)
